L-serine degradation in an organism or community that the file does not name
Subsystem of filtered-Reactions.tbl (DriesClose/Validation-PaRMMoSaHN), a genome-scale metabolic model of an organism or community that the file does not name. It holds 3 reactions and 2 genes.

1. L-serine ammonia-lyase, EC 4.3.1.19, 4.2.1.16
   L-Serine => Pyruvate + NH3  (cytosol)
   Genes: MAHDIM_04865 and MAHDIM_04870
   KEGG R00220, R00223; MetaNetX MNXR104339

2. L-Serine hydro-lyase (deaminating), EC 4.3.1.17, 4.2.1.13
   L-Serine <=> H2O + Dehydroalanine  (cytosol)
   Genes: MAHDIM_04865 and MAHDIM_04870
   KEGG R00590; MetaNetX MNXR104344

3. 2-Aminoacrylate aminohydrolase, EC 4.3.1.17, 4.2.1.13
   H2O + Dehydroalanine => Pyruvate + NH3  (cytosol)
   Genes: MAHDIM_04865 and MAHDIM_04870
   KEGG R08698; MetaNetX MNXR94778

Genes: MAHDIM_04865, MAHDIM_04870